One subsystem of ecoli_k12_genome (kshitijtandon/fisabio-gapseq-workshop), a genome-scale metabolic model of an organism or community that the file does not name: 3 reactions and 3 genes.

1. L-Cysteine:2-oxoglutarate aminotransferase, EC 2.6.1.3
   2-Oxoglutarate + L-Cysteine <-> L-Glutamate + Mercaptopyruvate  (cytosol)
   Genes: NP_415448.1 or NP_418478.1

2. 3-mercaptopyruvate:cyanide sulfurtransferase, EC 2.8.1.2
   Mercaptopyruvate + HCN <-> H+ + Pyruvate + Thiocyanate  (cytosol)
   Genes: NP_417016.4

3. Mercaptoethanol:cyanide sulfurtransferase, EC 2.8.1.2
   HCN + Thioglycol <-> H+ + Ethanol + Thiocyanate  (cytosol)
   Genes: NP_417016.4

Genes: NP_415448.1, NP_418478.1, NP_417016.4

Subsystem: L-cysteine degradation III